# Butanoate metabolism - Marinobacter sp. RI1
KEGG pathway mrx00650
Organism: Marinobacter sp. RI1 (Prokaryotes > Bacteria > other Gammaproteobacteria > Marinobacter)
Genes are placed on KEGG's reference pathway by orthology. The organism may not use every step.
Only part of this genome's gene assignments is listed here.
Class: Metabolism > Carbohydrate metabolism

## Reactions
* (S)-3-Hydroxy-3-methylglutaryl-CoA => Acetoacetate + Acetyl-CoA. (S)-3-Hydroxy-3-methylglutaryl-CoA <=> Acetyl-CoA + Acetoacetate (R01360, EC 4.1.3.4). Catalysed by hydroxymethylglutaryl-CoA lyase: MspRI1_29230.
* Acetoacetate <=> (R)-3-Hydroxybutanoate. (R)-3-Hydroxybutanoate + NAD+ <=> Acetoacetate + NADH + H+ (R01361, EC 1.1.1.30). Catalysed by 3-hydroxybutyrate dehydrogenase: MspRI1_04250.
* L-Glutamate => 4-Aminobutanoate. L-Glutamate <=> 4-Aminobutanoate + CO2 (R00261, EC 4.1.1.15). Catalysed by glutamate decarboxylase: panP (MspRI1_08250).
* Succinate <=> Fumarate. Quinone + Succinate <=> Hydroquinone + Fumarate (R02164, EC 1.3.5.1). Catalysed by succinate dehydrogenase flavoprotein subunit: sdhA (MspRI1_21120); succinate dehydrogenase cytochrome b subunit: sdhC (MspRI1_21100); succinate dehydrogenase membrane anchor subunit: sdhD (MspRI1_21110).
* Pyruvate => (S)-2-Acetolactate. (S)-2-Acetolactate + CO2 <=> 2 Pyruvate (R00226, EC 2.2.1.6). Catalysed by acetolactate synthase I/II/III large subunit: MspRI1_10700; acetolactate synthase I/III small subunit: ilvN (MspRI1_32810).
* Crotonoyl-CoA <=> (S)-3-Hydroxybutanoyl-CoA. (S)-3-Hydroxybutanoyl-CoA <=> Crotonoyl-CoA + H2O (R03026, EC 4.2.1.17). Catalysed by 3-hydroxyacyl-CoA dehydrogenase / enoyl-CoA hydratase / 3-hydroxybutyryl-CoA epimerase / enoyl-CoA isomerase: fadB (MspRI1_21030).
* (S)-3-Hydroxybutanoyl-CoA <=> Acetoacetyl-CoA. (S)-3-Hydroxybutanoyl-CoA + NAD+ <=> Acetoacetyl-CoA + NADH + H+ (R01975, EC 1.1.1.35). Catalysed by 3-hydroxyacyl-CoA dehydrogenase / enoyl-CoA hydratase / 3-hydroxybutyryl-CoA epimerase / enoyl-CoA isomerase: fadB.
* (S)-3-Hydroxybutanoyl-CoA <=> (R)-3-Hydroxybutanoyl-CoA (R03276, EC 5.1.2.3). Catalysed by 3-hydroxyacyl-CoA dehydrogenase / enoyl-CoA hydratase / 3-hydroxybutyryl-CoA epimerase / enoyl-CoA isomerase: fadB.
